Path2Models BMID000000142620: Styrene degradation
Organism: Listeria monocytogenes J0161
3 reactions and 3 genes.
The model assigns no subsystems; reactions are grouped by the KEGG pathway of their KEGG reaction, so a group may be only a fragment of its pathway. Arrows are two-way because the pipeline did not curate directions.

reaction | equation | compartment | EC | gene rule | PMID
2-phenylacetamide amidohydrolase | H(+) + H2O + 2-phenylacetamide <=> H(+) + NH4(+) + phenylacetate | intracellular | 3.5.1.4 | LMOG_00884 or LMOG_01909 | -
R05551 | H2O + acrylamide <=> acrylate + NH4(+) | intracellular | 3.5.1.4, 3.5.1.49 | LMOG_00884 or LMOG_01909 | -
R05508 | (S)-lactate + acetyl-CoA(4-) <=> lactoyl-CoA(4-) + acetate | intracellular | 2.8.3.1 | LMOG_01043 | -